glycerol degradation to butanol in Streptococcus mutans UA159
Subsystem of Generated by homology with MetaCyc database (JunGeng/Microbiota-D3), a genome-scale metabolic model of Streptococcus mutans UA159. It holds 5 reactions and 5 genes.

reaction | equation | compartment | EC | gene rule | PMID
glyceraldehyde-3-phosphate dehydrogenase;NAD-dependent glyceraldehyde-3-phosphate dehydrogenase;NAD+-dependent glyceraldehyde-3-phosphate dehydrogenase;glyceraldehyde 3-phosphate dehydrogenase | D-glyceraldehyde 3-phosphate + NAD+ + phosphate <=> 3-phospho-D-glyceroyl-phosphate + NADH + H+ | system | 1.2.1.12 | NP_720812.1 | -
phosphoglycerate kinase;3-phosphoglycerate kinase | ATP + 3-phospho-D-glycerate <=> ADP + 3-phospho-D-glyceroyl-phosphate | system | 2.7.2.3 | NP_720813.1 | -
enolase;phosphoglycerate enolase;phosphopyruvate hydratase | 2-phospho-D-glycerate <=> phosphoenolpyruvate + H2O | system | 4.2.1.11 | NP_721624.1 | -
pyruvate kinase | ADP + phosphoenolpyruvate + H+ => ATP + pyruvate | system | 2.7.1.40 | NP_721573.1 | -
triose phosphate isomerase;D-glyceraldehyde-3-phosphate aldose-ketose-isomerase;triosephosphate isomerase;triose-phosphate isomerase | D-glyceraldehyde 3-phosphate <=> glycerone phosphate | system | 5.3.1.1 | NP_721138.1 | -

Genes: NP_720812.1, NP_721624.1, NP_721138.1, NP_720813.1, NP_721573.1